Pentose phosphate pathway in Escherichia coli KTE91
Subsystem of AGORA2 Escherichia coli KTE91, a genome-scale metabolic model of Escherichia coli KTE91, version 2.01. It holds 31 reactions and 43 genes.

1. 5-dehydro-D-gluconate reductase, EC 1.1.1.69
   5-Dehydro-D-gluconate + proton + Nicotinamide adenine dinucleotide phosphate - reduced <-> D-gluconate + Nicotinamide adenine dinucleotide phosphate  (cytosol)

2. Gluconate dehydratase, EC 4.2.1.39
   D-gluconate -> 2-Dehydro-3-deoxy-D-gluconate + Water  (cytosol)
   Genes: WP_001273741.1

3. gluconokinase, EC 2.7.1.12
   ATP + D-gluconate -> 6-Phospho-D-gluconate + ADP + proton  (cytosol)
   Genes: (A1WA_RS05840 or WP_000108330.1) or (WP_000108330.1 or A1WA_RS05840)

4. 6-phosphogluconate dehydratase, EC 4.2.1.12
   6-Phospho-D-gluconate -> 2-Dehydro-3-deoxy-D-gluconate 6-phosphate + Water  (cytosol)
   Genes: 1182694.3.1850_2.peg

5. 2-dehydro-3-deoxy-phosphogluconate aldolase, EC 4.1.2.14
   2-Dehydro-3-deoxy-D-gluconate 6-phosphate -> Glyceraldehyde 3-phosphate + Pyruvate  (cytosol)

6. 2-Deoxy-D-ribose-5-phosphate acetaldehyde-lyase, EC 4.1.2.4
   2-deoxy-D-ribose 5-phosphate(2-) <-> Acetaldehyde + Glyceraldehyde 3-phosphate  (cytosol)
   Genes: A1WA_RS01070

7. Transaldolase, EC 2.2.1.2
   Glyceraldehyde 3-phosphate + Sedoheptulose 7-phosphate <-> D-Erythrose 4-phosphate + D-Fructose 6-phosphate  (cytosol)
   Genes: 1182694.3.2595_41.peg or 1182694.3.4711_41.peg or 1182694.3.836_41.peg

8. Sedoheptulose 1,7-bisphosphate D-glyceraldehyde-3-phosphate-lyase, EC 4.1.2.13
   Sedoheptulose 1,7-bisphosphate <-> Dihydroxyacetone phosphate + D-Erythrose 4-phosphate  (cytosol)
   Genes: (A1WA_RS08625 or A1WA_RS26435) or A1WA_RS12665

9. Transketolase, EC 2.2.1.1
   D-Erythrose 4-phosphate + D-xylulose 5-phosphate(2-) <-> D-Fructose 6-phosphate + Glyceraldehyde 3-phosphate  (cytosol)
   Genes: 1182694.3.2596_42.peg or 1182694.3.3089_42.peg or 1182694.3.3190_43.peg or 1182694.3.3191_44.peg

10. D-xylulose-5-phosphate:thiamin diphosphate glycolaldehydetransferase
   proton + Thiamine diphosphate + D-xylulose 5-phosphate(2-) <-> alpha,beta-Dihydroxyethyl-ThDP + Glyceraldehyde 3-phosphate  (cytosol)
   Genes: WP_000006808.1

11. Transketolase, EC 2.2.1.1
   alpha-D-Ribose 5-phosphate + D-xylulose 5-phosphate(2-) <-> Glyceraldehyde 3-phosphate + Sedoheptulose 7-phosphate  (cytosol)
   Genes: 1182694.3.2596_42.peg or 1182694.3.3089_42.peg or 1182694.3.3190_43.peg or 1182694.3.3191_44.peg

12. ATPSedoheptulose 7-phosphate 1-phosphotransferase, EC 2.7.1.11
   ATP + Sedoheptulose 7-phosphate -> ADP + proton + Sedoheptulose 1,7-bisphosphate  (cytosol)
   Genes: A1WA_RS03375

13. Phosphogluconate Dehydrogenase, EC 1.1.1.351, 1.1.1.44
   6-Phospho-D-gluconate + Nicotinamide adenine dinucleotide phosphate -> Carbon dioxide + Nicotinamide adenine dinucleotide phosphate - reduced + D-ribulose 5-phosphate(2-)  (cytosol)
   Genes: 1182694.3.2107_18.peg

14. Ribulose 5-Phosphate 3-Epimerase, EC 5.1.3.1
   D-ribulose 5-phosphate(2-) <-> D-xylulose 5-phosphate(2-)  (cytosol)
   Genes: (WP_000816280.1 or A1WA_RS06095) or (WP_000691185.1 or A1WA_RS13135)

15. Ribose-5-Phosphate Isomerase, EC 5.3.1.6
   alpha-D-Ribose 5-phosphate <-> D-ribulose 5-phosphate(2-)  (cytosol)
   Genes: 1182694.3.4382_40.peg

16. Deoxyribokinase, EC 2.7.1.15
   ATP + 2-deoxy-D-ribose -> 2-deoxy-D-ribose 5-phosphate(2-) + ADP + proton  (cytosol)
   Genes: WP_001300603.1 or WP_000160872.1 or A1WA_RS04190

17. 2-Deoxy-D-Ribose 1-Phosphate 1, 5-Phosphomutase Ec:5.4.2.7
   2-Deoxy-D-ribose 1-phosphate <-> 2-deoxy-D-ribose 5-phosphate(2-)  (cytosol)
   Genes: (WP_000090579.1 or A1WA_RS01060 or WP_000816471.1) or A1WA_RS02210

18. beta-D-Glucose-6-phosphateNADP+ 1-oxoreductase, EC 1.1.1.49
   beta-D-glucose 6-phosphate + Nicotinamide adenine dinucleotide phosphate <-> 6-phospho-D-glucono-1,5-lactone + proton + Nicotinamide adenine dinucleotide phosphate - reduced  (cytosol)
   Genes: 1182694.3.1851_46.peg

19. 6-Phosphogluconolactonase, EC 3.1.1.31
   6-phospho-D-glucono-1,5-lactone + Water -> 6-Phospho-D-gluconate + proton  (cytosol)
   Genes: 1182694.3.751_32.peg

20. glucose 6-phosphate dehydrogenase
   D-Glucose 6-phosphate + Nicotinamide adenine dinucleotide phosphate -> 6-phospho-D-glucono-1,5-lactone + proton + Nicotinamide adenine dinucleotide phosphate - reduced  (cytosol)
   Genes: 1182694.3.1851_46.peg

21. Glucose dehydrogenase (ubiquinone-8 as acceptor), periplasmatic
   D-glucose [periplasm] + Water [periplasm] + Ubiquinone-8 [cytosol] -> D-gluconate [periplasm] + proton [periplasm] + Ubiquinol-8 [cytosol]

22. beta-D-Glucose:quinone 1-oxoreductase (menaquinone)
   beta D-glucose + Menaquinone 8 <-> Gluconolactone + Menaquinol 8  (cytosol)
   Genes: 1182694.3.4824_17.peg

23. beta-D-Glucose:quinone 1-oxoreductase (ubiquinone), irreversible
   beta D-glucose + Ubiquinone-8 -> Gluconolactone + Ubiquinol-8  (cytosol)
   Genes: 1182694.3.4824_17.peg

24. ATP:Sedoheptulose 1-Phosphotransferase, EC 2.7.1.3
   Sedoheptulose + ATP <-> Sedoheptulose 1-phosphate + ADP + proton  (cytosol)
   Genes: A1WA_RS03055

25. L-idonate 5-dehydrogenase, EC 1.1.1.264
   5-Dehydro-D-gluconate + proton + Nicotinamide adenine dinucleotide - reduced <-> L-Idonate + Nicotinamide adenine dinucleotide  (cytosol)

26. Phosphopentomutase, EC 5.4.2.-, 5.4.2.2, 5.4.2.7
   alpha-D-Ribose 1-phosphate <-> alpha-D-Ribose 5-phosphate  (cytosol)
   Genes: (A1WA_RS01060 or WP_000816471.1 or WP_000090579.1) or (A1WA_RS16790 or WP_000775799.1) or A1WA_RS02210

27. Phosphoribosylpyrophosphate Synthetase, EC 2.7.6.1
   ATP + alpha-D-Ribose 5-phosphate <-> AMP + proton + 5-Phospho-alpha-D-ribose 1-diphosphate  (cytosol)
   Genes: WP_001298109.1 or A1WA_RS17325

28. Ribokinase, EC 2.7.1.15
   ATP + D-ribose -> ADP + proton + alpha-D-Ribose 5-phosphate  (cytosol)
   Genes: A1WA_RS04190 or WP_000160872.1 or WP_001300603.1

29. D-Ribulokinase, EC 2.7.1.47
   ATP + D-ribulose -> ADP + proton + D-ribulose 5-phosphate(2-)  (cytosol)
   Genes: (WP_000951778.1 or A1WA_RS00675) or (WP_001195605.1 or A1WA_RS12630)

30. L-ribulokinase (L-ribulose), EC 2.7.1.16
   ATP + L-Ribulose -> ADP + proton + L-Ribulose 5-phosphate  (cytosol)
   Genes: A1WA_RS00675 or WP_000951778.1

31. Xylulokinase, EC 2.7.1.17
   ATP + D-xylulose -> ADP + proton + D-xylulose 5-phosphate(2-)  (cytosol)
   Genes: A1WA_RS05200